One subsystem of GCA_003269275.1 (dienerlab/2026_strain_course), a genome-scale metabolic model of an organism or community that the file does not name: 7 reactions and 3 genes.

reaction | equation | compartment | EC | gene rule | PMID
L-Leucine:2-oxoglutarate aminotransferase | 2-Oxoglutarate + L-Leucine ⇌ L-Glutamate + 4MOP | cytosol | 2.6.1.42 | - | -
L-Valine:2-oxoglutarate aminotransferase | 2-Oxoglutarate + L-Valine ⇌ L-Glutamate + 3-Methyl-2-oxobutanoate | cytosol | 2.6.1.42 | - | -
L-Isoleucine:2-oxoglutarate aminotransferase | 2-Oxoglutarate + L-Isoleucine ⇌ L-Glutamate + 3MOP | cytosol | 2.6.1.42 | - | -
(S)-3-hydroxy-3-methylglutaryl-CoA acetoacetate-lyase (acetyl-CoA-forming) | HMG-CoA → Acetyl-CoA + Acetoacetate | cytosol | 4.1.3.4 | QLTS01000015_1_11 | -
3-Methylbutanoyl-CoA:(acceptor) 2,3-oxidoreductase | H+ + FAD + Isovaleryl-CoA → FADH2 + Dimethylacryloyl-CoA | cytosol | 1.3.8.4 | QLTS01000006_1_89 | -
3-Methylcrotonoyl-CoA:carbon-dioxide ligase (ADP-forming) | ATP + H2CO3 + Dimethylacryloyl-CoA → Phosphate + H+ + ADP + 3-Methylglutaconyl-CoA | cytosol | 6.4.1.4 | QLTS01000008_1_95 | -
3-hydroxy-3-(4-methylpent-3-en-1-yl)glutaryl-CoA acetate-lyase (7-methyl-3-oxooct-6-enoyl-CoA-forming) | 3-Hydroxy-3-(4-methylpent-3-en-1-yl)glutaryl-CoA ⇌ Acetate + 7-Methyl-3-oxo-6-octenoyl-CoA | cytosol | 4.1.3.4 | QLTS01000015_1_11 | -

Subsystem: L-leucine degradation I